Pyrimidine metabolism in an organism or community that the file does not name
Subsystem of bin50.mdl (vicru93/Community-scale-metabolic-modelling-in-AD), a genome-scale metabolic model of an organism or community that the file does not name. It holds 33 reactions and 47 genes.
The model file names no subsystems; reactions are grouped by the subsystem or pathway that their identifiers have in BiGG, VMH, KEGG or MetaCyc, so a group may be only a fragment of its pathway.

1. ATP:CMP phosphotransferase, EC 2.7.4.25, 2.7.4.14
   ATP + CMP + H+ <-> ADP + CDP  (cytosol)
   Genes: bin50_SPAdes_re-assembly_contigs.fa_assembly.RAST.CDS.890 and bin50_SPAdes_re-assembly_contigs.fa_assembly.RAST.CDS.890_mRNA

2. ATP:CDP phosphotransferase, EC 2.7.4.6
   ATP + CDP <-> ADP + CTP  (cytosol)
   Genes: bin50_SPAdes_re-assembly_contigs.fa_assembly.RAST.CDS.1044 and bin50_SPAdes_re-assembly_contigs.fa_assembly.RAST.CDS.1044_mRNA

3. 2'-Deoxyuridine 5'-triphosphate:oxydized-thioredoxin 2'-oxidoreductase, EC 1.17.4.2
   CTP + trdrd -> H2O + dCTP + trdox  (cytosol)
   Genes: bin50_SPAdes_re-assembly_contigs.fa_assembly.RAST.CDS.7_mRNA and bin50_SPAdes_re-assembly_contigs.fa_assembly.RAST.CDS.7

4. ATP:dCDP phosphotransferase, EC 2.7.4.6
   ATP + dCDP <-> ADP + dCTP  (cytosol)
   Genes: bin50_SPAdes_re-assembly_contigs.fa_assembly.RAST.CDS.1044 and bin50_SPAdes_re-assembly_contigs.fa_assembly.RAST.CDS.1044_mRNA

5. dCTP aminohydrolase, EC 3.5.4.13
   H2O + H+ + dCTP -> NH3 + dUTP  (cytosol)
   Genes: bin50_SPAdes_re-assembly_contigs.fa_assembly.RAST.CDS.738_mRNA and bin50_SPAdes_re-assembly_contigs.fa_assembly.RAST.CDS.738

6. ATP:dUDP phosphotransferase, EC 2.7.4.6
   ATP + dUDP <-> ADP + dUTP  (cytosol)
   Genes: bin50_SPAdes_re-assembly_contigs.fa_assembly.RAST.CDS.1044 and bin50_SPAdes_re-assembly_contigs.fa_assembly.RAST.CDS.1044_mRNA

7. dUTP nucleotidohydrolase, EC 3.6.1.23, 3.6.1.19
   H2O + dUTP -> PPi + 2 H+ + dUMP  (cytosol)
   Genes: bin50_SPAdes_re-assembly_contigs.fa_assembly.RAST.CDS.542_mRNA and bin50_SPAdes_re-assembly_contigs.fa_assembly.RAST.CDS.542

8. ATP:dUMP phosphotransferase, EC 2.7.4.9, 2.7.4.4
   ATP + H+ + dUMP <-> ADP + dUDP  (cytosol)
   Genes: bin50_SPAdes_re-assembly_contigs.fa_assembly.RAST.CDS.275_mRNA and bin50_SPAdes_re-assembly_contigs.fa_assembly.RAST.CDS.952 and bin50_SPAdes_re-assembly_contigs.fa_assembly.RAST.CDS.275 and bin50_SPAdes_re-assembly_contigs.fa_assembly.RAST.CDS.952_mRNA

9. 2'-Deoxyuridine 5'-monophosphate phosphohydrolase, EC 3.1.3.5
   H2O + dUMP -> Phosphate + Deoxyuridine  (cytosol)
   Genes: (bin50_SPAdes_re-assembly_contigs.fa_assembly.RAST.CDS.92_mRNA and bin50_SPAdes_re-assembly_contigs.fa_assembly.RAST.CDS.92) or (bin50_SPAdes_re-assembly_contigs.fa_assembly.RAST.CDS.41 and bin50_SPAdes_re-assembly_contigs.fa_assembly.RAST.CDS.41_mRNA)

10. 5,10-Methylenetetrahydrofolate:dUMP C-methyltransferase, EC 2.1.1.45
   5-10-Methylenetetrahydrofolate + dUMP -> dTMP + Dihydrofolate  (cytosol)
   Genes: bin50_SPAdes_re-assembly_contigs.fa_assembly.RAST.CDS.669_mRNA and bin50_SPAdes_re-assembly_contigs.fa_assembly.RAST.CDS.669 and bin50_SPAdes_re-assembly_contigs.fa_assembly.RAST.CDS.816 and bin50_SPAdes_re-assembly_contigs.fa_assembly.RAST.CDS.816_mRNA

11. Thymidylate 5'-phosphohydrolase, EC 3.1.3.5, 3.1.3.35
   H2O + dTMP -> Phosphate + Thymidine  (cytosol)
   Genes: (bin50_SPAdes_re-assembly_contigs.fa_assembly.RAST.CDS.92_mRNA and bin50_SPAdes_re-assembly_contigs.fa_assembly.RAST.CDS.92) or (bin50_SPAdes_re-assembly_contigs.fa_assembly.RAST.CDS.41 and bin50_SPAdes_re-assembly_contigs.fa_assembly.RAST.CDS.41_mRNA)

12. ATP:dTMP phosphotransferase, EC 2.7.4.12, 2.7.4.9, 2.7.4.13
   ATP + H+ + dTMP <-> ADP + dTDP  (cytosol)
   Genes: bin50_SPAdes_re-assembly_contigs.fa_assembly.RAST.CDS.275_mRNA and bin50_SPAdes_re-assembly_contigs.fa_assembly.RAST.CDS.952 and bin50_SPAdes_re-assembly_contigs.fa_assembly.RAST.CDS.275 and bin50_SPAdes_re-assembly_contigs.fa_assembly.RAST.CDS.952_mRNA

13. ATP:dTDP phosphotransferase, EC 2.7.4.6
   ATP + dTDP <-> ADP + TTP  (cytosol)
   Genes: bin50_SPAdes_re-assembly_contigs.fa_assembly.RAST.CDS.1044 and bin50_SPAdes_re-assembly_contigs.fa_assembly.RAST.CDS.1044_mRNA

14. NADPH:oxidized-thioredoxin oxidoreductase, EC 1.6.4.5, 1.8.1.9
   NADPH + H+ + trdox <-> NADP + trdrd  (cytosol)
   Genes: bin50_SPAdes_re-assembly_contigs.fa_assembly.RAST.CDS.829_mRNA and bin50_SPAdes_re-assembly_contigs.fa_assembly.RAST.CDS.829

15. 2'-Deoxyuridine 5'-triphosphate:oxydized-thioredoxin 2'-oxidoreductase, EC 1.17.4.2
   UTP + trdrd -> H2O + dUTP + trdox  (cytosol)
   Genes: bin50_SPAdes_re-assembly_contigs.fa_assembly.RAST.CDS.7_mRNA and bin50_SPAdes_re-assembly_contigs.fa_assembly.RAST.CDS.7

16. CTP aminohydrolase, EC 3.5.4.13
   H2O + CTP + H+ -> NH3 + UTP  (cytosol)
   Genes: bin50_SPAdes_re-assembly_contigs.fa_assembly.RAST.CDS.738_mRNA and bin50_SPAdes_re-assembly_contigs.fa_assembly.RAST.CDS.738

17. UTP:L-glutamine amido-ligase (ADP-forming), EC 6.3.4.2
   H2O + ATP + L-Glutamine + UTP -> ADP + Phosphate + L-Glutamate + CTP + 2 H+  (cytosol)
   Genes: bin50_SPAdes_re-assembly_contigs.fa_assembly.RAST.CDS.974 and bin50_SPAdes_re-assembly_contigs.fa_assembly.RAST.CDS.974_mRNA

18. UTP:ammonia ligase(ADP-forming), EC 6.3.4.2
   ATP + NH3 + UTP -> ADP + Phosphate + CTP + 2 H+  (cytosol)
   Genes: bin50_SPAdes_re-assembly_contigs.fa_assembly.RAST.CDS.974 and bin50_SPAdes_re-assembly_contigs.fa_assembly.RAST.CDS.974_mRNA

19. ATP:UDP phosphotransferase, EC 2.7.4.6
   ATP + UDP <-> ADP + UTP  (cytosol)
   Genes: bin50_SPAdes_re-assembly_contigs.fa_assembly.RAST.CDS.1044 and bin50_SPAdes_re-assembly_contigs.fa_assembly.RAST.CDS.1044_mRNA

20. ATP:2'-deoxy-5-hydroxymethylcytidine-5'-diphosphate phosphotransferase, EC 2.7.4.6
   ATP + 2'-Deoxy-5-hydroxymethylcytidine-5'-diphosphate -> ADP + 2'-Deoxy-5-hydroxymethylcytidine-5'-triphosphate  (cytosol)
   Genes: bin50_SPAdes_re-assembly_contigs.fa_assembly.RAST.CDS.1044 and bin50_SPAdes_re-assembly_contigs.fa_assembly.RAST.CDS.1044_mRNA

21. ATP:dCMP phosphotransferase, EC 2.7.4.25, 2.7.4.14
   ATP + H+ + dCMP <-> ADP + dCDP  (cytosol)
   Genes: bin50_SPAdes_re-assembly_contigs.fa_assembly.RAST.CDS.890 and bin50_SPAdes_re-assembly_contigs.fa_assembly.RAST.CDS.890_mRNA

22. 2'-Deoxycytidine 5'-monophosphate phosphohydrolase, EC 3.1.3.5, 3.1.3.-
   H2O + dCMP -> Phosphate + Deoxycytidine  (cytosol)
   Genes: (bin50_SPAdes_re-assembly_contigs.fa_assembly.RAST.CDS.92_mRNA and bin50_SPAdes_re-assembly_contigs.fa_assembly.RAST.CDS.92) or (bin50_SPAdes_re-assembly_contigs.fa_assembly.RAST.CDS.41 and bin50_SPAdes_re-assembly_contigs.fa_assembly.RAST.CDS.41_mRNA)

23. Cytosine aminohydrolase, EC 3.5.4.1
   H2O + H+ + Cytosine -> NH3 + Uracil  (cytosol)
   Genes: bin50_SPAdes_re-assembly_contigs.fa_assembly.RAST.CDS.6_mRNA and bin50_SPAdes_re-assembly_contigs.fa_assembly.RAST.CDS.6

24. (S)-Dihydroorotate amidohydrolase, EC 3.5.2.3
   H2O + S-Dihydroorotate <-> H+ + N-Carbamoyl-L-aspartate  (cytosol)
   Genes: bin50_SPAdes_re-assembly_contigs.fa_assembly.RAST.CDS.331 and bin50_SPAdes_re-assembly_contigs.fa_assembly.RAST.CDS.331_mRNA

25. Cytidine-5'-monophosphate phosphohydrolase, EC 3.1.3.5, 3.1.3.91
   H2O + CMP -> Phosphate + Cytidine  (cytosol)
   Genes: (bin50_SPAdes_re-assembly_contigs.fa_assembly.RAST.CDS.92_mRNA and bin50_SPAdes_re-assembly_contigs.fa_assembly.RAST.CDS.92) or (bin50_SPAdes_re-assembly_contigs.fa_assembly.RAST.CDS.41 and bin50_SPAdes_re-assembly_contigs.fa_assembly.RAST.CDS.41_mRNA)

26. 5-Methylcytosine aminohydrolase, EC 3.5.4.1
   H2O + H+ + 5-Methylcytosine -> NH3 + Thymine  (cytosol)
   Genes: bin50_SPAdes_re-assembly_contigs.fa_assembly.RAST.CDS.6_mRNA and bin50_SPAdes_re-assembly_contigs.fa_assembly.RAST.CDS.6

27. hydrogen-carbonate:L-glutamine amido-ligase (ADP-forming, carbamate-phosphorylating), EC 6.3.5.5
   H2O + 2 ATP + L-Glutamine + H2CO3 -> 2 ADP + Phosphate + L-Glutamate + 2 H+ + Carbamoylphosphate  (cytosol)
   Genes: bin50_SPAdes_re-assembly_contigs.fa_assembly.RAST.CDS.189_mRNA and bin50_SPAdes_re-assembly_contigs.fa_assembly.RAST.CDS.188_mRNA and bin50_SPAdes_re-assembly_contigs.fa_assembly.RAST.CDS.188 and bin50_SPAdes_re-assembly_contigs.fa_assembly.RAST.CDS.189

28. Carbamoyl-phosphate:L-aspartate carbamoyltransferase, EC 2.1.3.2
   L-Aspartate + Carbamoylphosphate -> Phosphate + H+ + N-Carbamoyl-L-aspartate  (cytosol)
   Genes: (bin50_SPAdes_re-assembly_contigs.fa_assembly.RAST.CDS.108_mRNA and bin50_SPAdes_re-assembly_contigs.fa_assembly.RAST.CDS.108) or (bin50_SPAdes_re-assembly_contigs.fa_assembly.RAST.CDS.800 and bin50_SPAdes_re-assembly_contigs.fa_assembly.RAST.CDS.800_mRNA)

29. (S)-dihydroorotate:NAD+ oxidoreductase, EC 1.3.1.14, 1.3.3.2
   NAD + S-Dihydroorotate <-> NADH + H+ + Orotate  (cytosol)
   Genes: (bin50_SPAdes_re-assembly_contigs.fa_assembly.RAST.CDS.390_mRNA and bin50_SPAdes_re-assembly_contigs.fa_assembly.RAST.CDS.390) or (bin50_SPAdes_re-assembly_contigs.fa_assembly.RAST.CDS.391 and bin50_SPAdes_re-assembly_contigs.fa_assembly.RAST.CDS.391_mRNA)

30. Orotidine-5'-phosphate:diphosphate phospho-alpha-D-ribosyl-transferase, EC 2.4.2.10
   PRPP + Orotate -> PPi + H+ + Orotidylic acid  (cytosol)
   Genes: bin50_SPAdes_re-assembly_contigs.fa_assembly.RAST.CDS.752 and bin50_SPAdes_re-assembly_contigs.fa_assembly.RAST.CDS.752_mRNA

31. orotidine-5'-phosphate carboxy-lyase (UMP-forming), EC 4.1.1.23
   H+ + Orotidylic acid -> CO2 + UMP  (cytosol)
   Genes: bin50_SPAdes_re-assembly_contigs.fa_assembly.RAST.CDS.718_mRNA and bin50_SPAdes_re-assembly_contigs.fa_assembly.RAST.CDS.718

32. Uridine 5'-monophosphate phosphohydrolase, EC 3.1.3.5
   H2O + UMP -> Phosphate + Uridine  (cytosol)
   Genes: (bin50_SPAdes_re-assembly_contigs.fa_assembly.RAST.CDS.92_mRNA and bin50_SPAdes_re-assembly_contigs.fa_assembly.RAST.CDS.92) or (bin50_SPAdes_re-assembly_contigs.fa_assembly.RAST.CDS.41 and bin50_SPAdes_re-assembly_contigs.fa_assembly.RAST.CDS.41_mRNA)

33. ATP:UMP phosphotransferase, EC 2.7.4.22, 2.7.4.14, 2.7.4.4
   ATP + H+ + UMP <-> ADP + UDP  (cytosol)
   Genes: bin50_SPAdes_re-assembly_contigs.fa_assembly.RAST.CDS.438

Genes: bin50_SPAdes_re-assembly_contigs.fa_assembly.RAST.CDS.890, bin50_SPAdes_re-assembly_contigs.fa_assembly.RAST.CDS.890_mRNA, bin50_SPAdes_re-assembly_contigs.fa_assembly.RAST.CDS.1044, bin50_SPAdes_re-assembly_contigs.fa_assembly.RAST.CDS.1044_mRNA, bin50_SPAdes_re-assembly_contigs.fa_assembly.RAST.CDS.92_mRNA, bin50_SPAdes_re-assembly_contigs.fa_assembly.RAST.CDS.92, bin50_SPAdes_re-assembly_contigs.fa_assembly.RAST.CDS.41, bin50_SPAdes_re-assembly_contigs.fa_assembly.RAST.CDS.41_mRNA, bin50_SPAdes_re-assembly_contigs.fa_assembly.RAST.CDS.7_mRNA, bin50_SPAdes_re-assembly_contigs.fa_assembly.RAST.CDS.7, bin50_SPAdes_re-assembly_contigs.fa_assembly.RAST.CDS.718_mRNA, bin50_SPAdes_re-assembly_contigs.fa_assembly.RAST.CDS.718, bin50_SPAdes_re-assembly_contigs.fa_assembly.RAST.CDS.6_mRNA, bin50_SPAdes_re-assembly_contigs.fa_assembly.RAST.CDS.6, bin50_SPAdes_re-assembly_contigs.fa_assembly.RAST.CDS.752, bin50_SPAdes_re-assembly_contigs.fa_assembly.RAST.CDS.752_mRNA, bin50_SPAdes_re-assembly_contigs.fa_assembly.RAST.CDS.331, bin50_SPAdes_re-assembly_contigs.fa_assembly.RAST.CDS.331_mRNA, bin50_SPAdes_re-assembly_contigs.fa_assembly.RAST.CDS.974, bin50_SPAdes_re-assembly_contigs.fa_assembly.RAST.CDS.974_mRNA, bin50_SPAdes_re-assembly_contigs.fa_assembly.RAST.CDS.108_mRNA, bin50_SPAdes_re-assembly_contigs.fa_assembly.RAST.CDS.108, bin50_SPAdes_re-assembly_contigs.fa_assembly.RAST.CDS.800, bin50_SPAdes_re-assembly_contigs.fa_assembly.RAST.CDS.800_mRNA, bin50_SPAdes_re-assembly_contigs.fa_assembly.RAST.CDS.738_mRNA, bin50_SPAdes_re-assembly_contigs.fa_assembly.RAST.CDS.738, bin50_SPAdes_re-assembly_contigs.fa_assembly.RAST.CDS.189_mRNA, bin50_SPAdes_re-assembly_contigs.fa_assembly.RAST.CDS.188_mRNA, bin50_SPAdes_re-assembly_contigs.fa_assembly.RAST.CDS.188, bin50_SPAdes_re-assembly_contigs.fa_assembly.RAST.CDS.189, bin50_SPAdes_re-assembly_contigs.fa_assembly.RAST.CDS.390_mRNA, bin50_SPAdes_re-assembly_contigs.fa_assembly.RAST.CDS.390, bin50_SPAdes_re-assembly_contigs.fa_assembly.RAST.CDS.391, bin50_SPAdes_re-assembly_contigs.fa_assembly.RAST.CDS.391_mRNA, bin50_SPAdes_re-assembly_contigs.fa_assembly.RAST.CDS.275_mRNA, bin50_SPAdes_re-assembly_contigs.fa_assembly.RAST.CDS.952, bin50_SPAdes_re-assembly_contigs.fa_assembly.RAST.CDS.275, bin50_SPAdes_re-assembly_contigs.fa_assembly.RAST.CDS.952_mRNA, bin50_SPAdes_re-assembly_contigs.fa_assembly.RAST.CDS.438, bin50_SPAdes_re-assembly_contigs.fa_assembly.RAST.CDS.542_mRNA, bin50_SPAdes_re-assembly_contigs.fa_assembly.RAST.CDS.542, bin50_SPAdes_re-assembly_contigs.fa_assembly.RAST.CDS.829_mRNA, bin50_SPAdes_re-assembly_contigs.fa_assembly.RAST.CDS.829, bin50_SPAdes_re-assembly_contigs.fa_assembly.RAST.CDS.669_mRNA, bin50_SPAdes_re-assembly_contigs.fa_assembly.RAST.CDS.669, bin50_SPAdes_re-assembly_contigs.fa_assembly.RAST.CDS.816, bin50_SPAdes_re-assembly_contigs.fa_assembly.RAST.CDS.816_mRNA